Reactions with no subsystem in Haemophilus parainfluenzae ATCC 33392 (part 1 of 2)
Subsystem of Generated by homology with MetaCyc database (JunGeng/Microbiota-D3), a genome-scale metabolic model of Haemophilus parainfluenzae ATCC 33392. It holds 391 reactions and 369 genes.

1. 3',5'-nucleoside bisphosphate phosphatase, EC 3.1.3.97
   Nucleoside-3-5-bisphosphate + H2O -> Nucleoside-Monophosphates + phosphate  (system)
   Genes: rnm
   Rhea 43533

2. nucleoside monophosphate phosphatase, EC 3.1.3.31
   Nucleoside-Monophosphates + H2O -> Nucleosides + phosphate  (system)
   Genes: aphA

3. L-allo-threonine dehydrogenase
   L-allo-threonine + NADP+ -> L-2-amino-3-oxobutanoate + NADPH + H+  (system)
   Genes: I6H57_RS04275
   Rhea 30056

4. homoserine racemase
   L-homoserine <-> D-homoserine  (system)
   Genes: I6H57_RS09885

5. palmitoleoyl-CoA synthetase (transporting), EC 6.2.1.3
   ATP + CoA + palmitoleate -> AMP + palmitoleoyl-CoA + diphosphate  (system)
   Genes: fadD
   Evidence: PMID 10328825, 12966144, 12034706

6. oleoyl-CoA synthetase (transporting), EC 6.2.1.3
   ATP + CoA + oleate -> AMP + oleoyl-CoA + diphosphate  (system)
   Genes: fadD
   Evidence: PMID 10328825, 12966144, 12034706

7. cis-vaccenoyl-CoA synthetase (transporting), EC 6.2.1.3
   ATP + CoA + cis-vaccenate -> AMP + cis-vaccenoyl-CoA + diphosphate  (system)
   Genes: fadD
   Evidence: PMID 10328825, 12966144, 12034706

8. galactoside-arabinose galactohydrolase
   3-O-beta-D-galactopyranosyl-D-arabinose + H2O -> aldehydo-D-arabinose + beta-D-galactopyranose  (system)
   Genes: I6H57_RS02060

9. tRNA (5-methoxycarbonylmethoxyuridine)-ribose methyltransferase
   5-methoxycarbonylmethoxyU34-tRNA + S-Adenosyl-L-methionine -> S-adenosyl-L-homocysteine + H+ + a 5-(methoxycarbonylmethoxy)-2'-O-methyluridine34 in tRNA  (system)
   Genes: trmL

10. tRNA threonylcarbamoyladenosine dehydratase
   ATP + N6-L-threonylcarbamoyladenine37-tRNAs -> ADP + Cyclic-N6-threonylcarbamoyl-A37-tRNAs + H+ + phosphate  (system)
   Genes: WP_080553577.1

11. tRNA m6t6A37 methyltransferase
   N6-L-threonylcarbamoyladenine37-tRNAs + S-Adenosyl-L-methionine -> S-adenosyl-L-homocysteine + N6-met-threonylcarbamoyl-A37-tRNAs + H+  (system)
   Genes: tsaA

12. protein-lysine deacetylase
   CPD3O-0 + NAD+ + H2O -> 2''-O-acetyl-ADP-ribose + nicotinamide + Protein-L-lysine  (system)
   Genes: I6H57_RS05965
   Rhea 43637

13. glutathionylspermidine amidase, EC 3.5.1.78
   glutathionylspermidine + H2O <-> glutathione + spermidine  (system)
   Genes: gss
   Rhea 17176; KEGG R01918

14. UDP-N-acetylmuramate:L-alanyl-gamma-D-glutamyl-meso-diaminoheptanedioate-D-alanine ligase, EC 6.3.2.45
   ATP + L-alanyl-gamma-D-glutamyl-meso-2,6-diaminopimeloyl-D-alanine + UDP-N-acetyl-alpha-D-muramate -> ADP + H+ + phosphate + UDP-N-acetylmuramoyl-L-alanyl-gamma-D-glutamyl-meso-2,6-diaminopimeloyl-D-alanine  (system)
   Genes: mpl

15. EF-P-Lys34 hydroxylase
   3-methylcrotonoyl-CoA-carboxylase-lysine + NADPH + oxygen + H+ -> EF-P-lysyl-hydroxylysine + NADP+ + H2O  (system)
   Genes: I6H57_RS02995

16. 23S rRNA m6A2030 methyltransferase, EC 2.1.1.266
   16S -rRNA adenine + S-Adenosyl-L-methionine -> 23S-rRNA-N6-m-adenine1618 + S-adenosyl-L-homocysteine + H+  (system)
   Genes: I6H57_RS08065
   Rhea 43737

17. 23S rRNA m7G2069 methyltransferase, EC 2.1.1.264
   23S-rRNA-guanine-2069 + S-Adenosyl-L-methionine -> 23S-rRNA-N7-methylguanine-2069 + S-adenosyl-L-homocysteine  (system)
   Genes: rlmKL
   Rhea 43773

18. glycerol-2-phosphate phosphatase;glycerol-2-phosphatase, EC 3.1.3.19
   glycerol 2-phosphate + H2O -> glycerol + phosphate  (system)
   Genes: suhB
   Rhea 13106; KEGG R01043

19. 16S rRNA m2G1516 methyltransferase, EC 2.1.1.242
   16S-rRNA-guanine1516 + S-Adenosyl-L-methionine -> 16S-rRNA-N2methylguanine1516 + S-adenosyl-L-homocysteine + H+  (system)
   Genes: I6H57_RS08965
   Rhea 43221

20. ribosomal protein S6 modification
   ATP + L-glutamate + a [protein] C-terminal L-glutamate -> ADP + CPD0-2471 + H+ + phosphate  (system)
   Genes: I6H57_RS02070

21. FMN dependent NADH:quinone reductase,
   NADH + H+ + 2 Quinones -> NAD+ + 2 Semiquinones  (system)
   Genes: I6H57_RS04245

22. isoguanine deaminase
   isoguanine + H+ + H2O -> ammonium + xanthine  (system)
   Genes: I6H57_RS04955
   Rhea 47721

23. tellurite methyltransferase, EC 2.1.1.265
   tellurite + S-Adenosyl-L-methionine -> S-adenosyl-L-homocysteine + methanetelluronate  (system)
   Genes: tehB
   Evidence: PMID 11053398, 21244361
   Rhea 34540

24. 4-hydroxythreonine kinase
   ATP + 4-hydroxy-L-threonine -> 4-phosphooxy-L-threonine + ADP + H+  (system)
   Genes: thrB
   Rhea 28787

25. inosine triphosphate pyrophosphatase, EC 3.6.1.66, 3.6.1.9
   ITP + H2O -> IMP + diphosphate + H+  (system)
   Genes: rdgB
   Rhea 29400; KEGG R00720

26. GTPase;GTP triphosphatase;GTP phosphatase;GTP phosphohydrolase;GTPase, ribosome-stimulated, EC 3.6.5.1, 3.6.5.2, 3.6.5.3, 3.6.5.4, 3.6.5.5, 3.6.5.6, 3.6.1.15
   GTP + H2O -> GDP + H+ + phosphate  (system)
   Genes: selB or typA or era or rsgA or hypB or der or hflX or WP_005697019.1 or lepA
   Rhea 19670; KEGG R00335

27. glucose dehydrogenase;glucose 1-dehydrogenase, EC 1.1.1.47
   D-Glucose + NAD(P)+ <-> D-glucono-1,5-lactone + NADH-P-OR-NOP + H+  (system)
   Genes: pgl
   Rhea 13652; KEGG R07147, R00300

28. poly-beta-1,6-N-acetyl-D-glucosamine N-deacetylase
   CPD0-1192 + H2O -> acetate + partially deacetylated poly-beta-1,6-N-acetyl-D-glucosamine  (system)
   Genes: pgaB

29. NAD(P)H:quinone oxidoreductase
   2-methyl-1,4-benzoquinone + 2 NADPH + 2 H+ -> methyl-1,4-benzoquinol + 2 NADP+  (system)
   Genes: I6H57_RS09100

30. FMN dependent NADH-azoreductase, EC 1.7.1.17
   methyl red + 2 NADH + 2 H+ -> anthranilate + N,N-dimethyl-1,4-phenylenediamine + 2 NAD+  (system)
   Genes: I6H57_RS04245

31. beta-galactosidase
   alpha-lactose <-> allolactose  (system)
   Genes: I6H57_RS02060

32. dCMP phosphatase;dCMP phosphohydrolase, EC 3.1.3.89
   dCMP + H2O -> 2'-deoxycytidine + phosphate  (system)
   Genes: yfbR
   Rhea 29364; KEGG R01664

33. allothreonine acetaldehyde-lyase (glycine-forming)
   ALLO-THR -> acetaldehyde + glycine  (system)
   Genes: glyA

34. Ap3A synthetase
   ADP + ATP + H+ -> bis(5'-adenosyl) triphosphate + diphosphate  (system)
   Genes: lysS

35. dinucleoside polyphosphate hydrolase, EC 3.6.1.29
   bis(5'-adenosyl) triphosphate + H2O -> ADP + AMP + 2 H+  (system)
   Genes: ushA
   Rhea 13894; KEGG R00187

36. Ap4A synthetase
   2 ATP + H+ -> bis(5'-adenosyl) tetraphosphate + diphosphate  (system)
   Genes: lysS
   Rhea 34935

37. diadenosine tetraphosphatase, EC 3.6.1.41
   bis(5'-adenosyl) tetraphosphate + H2O -> 2 ADP + 2 H+  (system)
   Genes: apaH
   Rhea 24253; KEGG R00125

38. alanyl aminopeptidase
   General-Protein-Substrates + H2O -> 2 H+ + 2 C-terminal proteinogenic amino-acid residue  (system)
   Genes: pepN

39. lysine 2,3-aminomutase
   L-lysine <-> (R)-beta-lysine  (system)
   Genes: epmB
   Rhea 44151

40. EF-P-lysine lysyltransferase
   ATP + (R)-beta-lysine + 3-methylcrotonoyl-CoA-carboxylase-lysine -> AMP + EF-P-lysyl-lysine + diphosphate + H+  (system)
   Genes: epmA

41. murein hydrolase
   Peptidoglycan-dimer -> GlcNAc-1-6-anhydro-MurNAc-pentapeptide + NAcMur-Peptide-NAcGlc-Undecaprenols  (system)
   Genes: mltF or mltA or mltC

42. 3 methyl-adenine DNA glycosylase, EC 3.2.2.20
   DNA-3-methyladenines + H2O -> 3-methyladenine + DNA with removed adenine mismatch leaving an AP site  (system)
   Genes: I6H57_RS08570

43. FMN phosphatase, EC 3.1.3.102
   FMN + H2O -> phosphate + riboflavin  (system)
   Genes: I6H57_RS00195
   Rhea 35588; KEGG R00548

44. riboflavin reductase, EC 1.5.1.30
   NADPH + 2 H+ + riboflavin -> reduced riboflavin + NADP+  (system)
   Genes: I6H57_RS02465
   Rhea 19379; KEGG R05707

45. fructose-1-phosphatase
   beta-D-fructofuranose 1-phosphate + H2O -> beta-D-fructofuranose + phosphate  (system)
   Genes: I6H57_RS09260
   Rhea 35604

46. ADP-heptose:Kdo2-lipid IVA-heptosyltransferase
   ADP-L-glycero-beta-D-manno-heptose + alpha-Kdo-(2->4)-alpha-Kdo-(2->6)-lipid IVA -> ADP + heptosyl-Kdo2-lipid IVA + H+  (system)
   Genes: rfaC

47. NADH pyrophosphatase, EC 3.6.1.22
   NADH + H2O -> AMP + reduced beta-nicotinamide D-ribonucleotide + 2 H+  (system)
   Genes: nudC
   Rhea 48869

48. purine nucleoside phosphoramidase
   GMP-N-epsilon-(N-alpha-acetyl lysine methyl ester) 5'-phosphoramidate + H2O -> N-alpha-acetyl lysine methyl ester + GMP  (system)
   Genes: hinT
   Rhea 33396

49. pyrophosphohydrolase, EC 3.6.1.9
   dATP + H2O -> dAMP + diphosphate + H+  (system)
   Genes: nudB
   Rhea 28335

50. dAMP phosphohydrolase;dAMP phosphatase, EC 3.1.3.89
   dAMP + H2O -> 2'-deoxyadenosine + phosphate  (system)
   Genes: yfbR
   Evidence: PMID 15489502
   Rhea 29374; KEGG R02088

51. 2'-deoxyribonucleoside 5'-monophosphate phosphatase;5'-deoxynucleotidase;5'-deoxyribonucleotidase, EC 3.1.3.89
   Deoxy-Ribonucleoside-Monophosphates + H2O -> Deoxy-Ribonucleosides + phosphate  (system)
   Genes: aphA or yfbR or ushA
   Rhea 36168

52. protein-(glutamine-N5) methyltransferase, EC 2.1.1.297
   -Gln- + S-Adenosyl-L-methionine -> S-adenosyl-L-homocysteine + H+ + N(5)-methyl-L-glutamine residue  (system)
   Genes: prmC
   Rhea 42897

53. peptidoglycan DD-endopeptidase MepM;murein DD-endopeptidase;peptidoglycan DD-endopeptidase MepH;meso-diaminopimelic acid-D-alanyl endopeptidase
   CPD0-1181 + H2O -> CPD0-1182 + CPD0-1183  (system)
   Genes: I6H57_RS02280 or mepA or I6H57_RS04320 or dacB or mepM

54. L,D-transpeptidase
   CPD0-1182 + CPD0-1183 -> CPD0-1185 + D-alanine + H+  (system)
   Genes: I6H57_RS02930

55. peptidoglycan LD-endopeptidase
   CPD0-1185 + H+ + H2O -> CPD0-1183 + CPD0-1184  (system)
   Genes: mepA

56. D-alanine transaminase
   D-alanine + pyridoxal 5'-phosphate <-> pyridoxamine 5'-phosphate + pyruvate  (system)
   Genes: glyA
   Rhea 28565; KEGG R01147

57. D-alanyl-D-alanine carboxypeptidase, EC 3.4.16.4
   L-alanyl-gamma-D-glutamyl-L-lysyl-D-alanyl-D-alanine + H2O <-> L-alanyl-gamma-D-glutamyl-L-lysyl-D-alanine + D-alanine  (system)
   Genes: I6H57_RS01360

58. D-alanyl-D-alanine carboxypeptidase, EC 3.4.16.4
   Nalpha,Nepsilon-diacetyl-lysyl-D-alanyl-D-alanine + H2O <-> Nalpha,Nepsilon-diacetyl-lysyl-D-alanine + D-alanine + H+  (system)
   Genes: I6H57_RS01360

59. serine endoprotease
   General-Protein-Substrates + H2O -> 2 H+ + 2 C-terminal proteinogenic amino-acid residue  (system)
   Genes: degS or I6H57_RS04790

60. 2,3-dihydroxybenzoate:oxygen oxidoreductase
   2,3-dihydroxybenzoate + oxygen -> 2-carboxymuconate + 2 H+  (system)
   Genes: I6H57_RS07700

61. cysteine sulfinate desulfinase
   3-sulfino-L-alanine + H2O -> L-alanine + H+ + sulfite  (system)
   Genes: I6H57_RS03690
   Rhea 28278; KEGG R00863

62. uracil-DNA glycosylase, EC 3.2.2.27
   2'-deoxyuridine in DNA + H2O -> DNA with removed adenine mismatch leaving an AP site + uracil  (system)
   Genes: WP_005695519.1

63. 3-hydroxy acid dehydrogenase
   NADP+ + L-serine -> 2-aminomalonate semialdehyde + NADPH + H+  (system)
   Genes: I6H57_RS04275
   Rhea 21597; KEGG R06126

64. glutathione exporter
   ATP + H2O -> ADP + H+ + phosphate  (system)
   Genes: cydC or cydD or cydC or I6H57_RS09460

65. xanthosine triphosphate pyrophosphatase, EC 3.6.1.66
   H2O + XTP -> diphosphate + H+ + XMP  (system)
   Genes: rdgB
   Rhea 28611; KEGG R02720

66. xanthosine-5'-phosphate:ammonia ligase (AMP-forming)
   ammonium + ATP + XMP -> AMP + GMP + diphosphate + 2 H+  (system)
   Genes: guaA
   Rhea 18302; KEGG R01230

67. deoxyinosine triphosphate pyrophosphatase, EC 3.6.1.66
   dITP + H2O -> dIMP + diphosphate + H+  (system)
   Genes: rdgB
   Rhea 28343; KEGG R03531

68. ferroxidase, EC 1.16.3.1
   4 Fe2+ + oxygen + 4 H+ -> 4 Fe3+ + 2 H2O  (system)
   Genes: I6H57_RS07700
   Rhea 11149; KEGG R00078

69. ADP-ribose pyrophosphatase;ADP-ribose pyrophosphohydrolase;ADP-sugar pyrophosphatase, EC 3.6.1.53, 3.6.1.13
   ADP-D-ribose + H2O -> AMP + ribose-5-phosphate + 2 H+  (system)
   Genes: nudF
   Rhea 10413; KEGG R01054

70. protein-glutamine N-methyltransferase, EC 2.1.1.298
   -Gln- + S-Adenosyl-L-methionine -> S-adenosyl-L-homocysteine + H+ + N(5)-methyl-L-glutamine residue  (system)
   Genes: prmB
   Rhea 45021

71. 2'-deoxyribonucleoside 3'-monophosphate phosphatase, EC 3.1.3.34
   Deoxynucleoside 3'-phosphate + H2O -> Deoxy-Ribonucleosides + phosphate  (system)
   Genes: aphA
   Rhea 10093; KEGG R02751

72. O-phospho-L-tyrosine phosphatase
   O-phospho-L-tyrosine + H2O -> phosphate + L-tyrosine  (system)
   Genes: aphA

73. 2'-deoxyguanosine 3'-monophosphate phosphatase, EC 3.1.3.34
   2'-deoxyguanosine 3'-monophosphate + H2O -> 2'-deoxyguanosine + phosphate  (system)
   Genes: aphA

74. 2'-deoxyadenosine 3'-monophosphate phosphatase, EC 3.1.3.34
   2'-deoxyadenosine 3'-monophosphate + H2O -> 2'-deoxyadenosine + phosphate  (system)
   Genes: aphA

75. 2'-deoxyuridine 3'-monophosphate phosphatase, EC 3.1.3.34
   2'-deoxyuridine 3'-monophosphate + H2O -> 2'-deoxyuridine + phosphate  (system)
   Genes: aphA

76. 2'-deoxycytidine 3'-monophosphate phosphatase, EC 3.1.3.34
   2'-deoxycytidine 3'-monophosphate + H2O -> 2'-deoxycytidine + phosphate  (system)
   Genes: aphA

77. L-threonine O-3-phosphate phosphatase
   L-threonine 3-O-phosphate + H2O -> phosphate + L-threonine  (system)
   Genes: aphA

78. flavin transferase, EC 2.7.1.180
   FAD + -Thr- -> AMP + Protein-flavinated-threonines  (system)
   Genes: I6H57_RS00840
   Evidence: PMID 23558683

79. 2',3'-cyclic nucleotide 2'-phosphodiesterase, EC 3.1.4.16
   Cyclic-2-3-Ribonucleoside-Monophosphates + H2O -> 3-Phosphomonucleotides + H+  (system)
   Genes: cpdB
   Rhea 19622; KEGG R03423

80. 3'-nucleotidase;nucleoside 3'-monophosphate phosphatase, EC 3.1.3.6
   3-Phosphomonucleotides + H2O -> phosphate + Ribonucleosides  (system)
   Genes: cpdB or aphA or surE
   Rhea 10145; KEGG R03060

81. dUMP phosphohydrolase, EC 3.1.3.89
   dUMP + H2O -> 2'-deoxyuridine + phosphate  (system)
   Genes: yfbR
   Evidence: PMID 15489502
   Rhea 29358; KEGG R02102

82. dGMP 5'-phosphate phosphohydrolase;dGMP phosphatase, EC 3.1.3.89
   dGMP + H2O -> 2'-deoxyguanosine + phosphate  (system)
   Genes: surE
   Evidence: PMID 15489502
   Rhea 29382; KEGG R01968

83. adenosine 2'3'-cyclic phosphodiesterase, EC 3.1.4.16
   adenosine 2',3'-cyclic monophosphate + H2O -> adenosine 3'-monophosphate + H+  (system)
   Genes: cpdB
   Evidence: PMID 3005231
   Rhea 27889; KEGG R03537

84. adenosine 3' nucleotidase;adenosine 3'-phosphate phosphohydrolase;3'AMP phosphatase, EC 3.1.3.6
   adenosine 3'-monophosphate + H2O -> adenosine + phosphate  (system)
   Genes: cpdB or surE
   Evidence: PMID 15489502
   Rhea 27901; KEGG R01562

85. cytidine 2'3'-cyclic phosphodiesterase, EC 3.1.4.16
   cytidine 2',3'-cyclic monophosphate + H2O -> cytidine-3'-monophosphate + H+  (system)
   Genes: cpdB
   Evidence: PMID 3005231
   Rhea 27885; KEGG R03929

86. cytidine 3' nucleotidase;3'CMP phosphatase;cytidine 3'-phosphate phosphohydrolase, EC 3.1.3.6
   cytidine-3'-monophosphate + H2O -> cytidine + phosphate  (system)
   Genes: cpdB or surE
   Evidence: PMID 15489502
   Rhea 27897; KEGG R02370

87. cytidine kinase, EC 2.7.1.213
   cytidine + GTP -> CMP + GDP + H+  (system)
   Genes: udk
   Rhea 28162; KEGG R00517

88. uridine 2'3'-cyclic phosphodiesterase, EC 3.1.4.16
   uridine 2'3'-cyclic monophosphate + H2O -> uridine 3'-monophosphate + H+  (system)
   Genes: cpdB
   Evidence: PMID 3005231
   Rhea 27881; KEGG R03538

89. uridine 3' nucleotidase;3'UMP phosphatase, EC 3.1.3.6
   uridine 3'-monophosphate + H2O -> phosphate + uridine  (system)
   Genes: cpdB
   Evidence: PMID 2158995
   Rhea 27891; KEGG R01877

90. uridine kinase, EC 2.7.1.48
   GTP + uridine -> GDP + H+ + UMP  (system)
   Genes: udk
   Rhea 27650; KEGG R00968

91. carbonic anhydrase, EC 4.2.1.1
   carbonic acid <-> CO2 + H2O  (system)
   Genes: can
   Rhea 10751; KEGG R00132

92. AMP kinase (GTP), EC 2.7.4.4
   AMP + GTP -> ADP + GDP  (system)
   Genes: adk
   Evidence: PMID 8650159
   Rhea 29864

93. guanosine 2'3'-cyclic phosphodiesterase, EC 3.1.4.16
   guanosine 2',3'-cyclic monophosphate + H2O -> guanosine 3'-monophosphate + H+  (system)
   Genes: cpdB
   Rhea 27861; KEGG R05135

94. guanosine 3' nucleotidase, EC 3.1.3.6
   guanosine 3'-monophosphate + H2O -> guanosine + phosphate  (system)
   Genes: cpdB
   Evidence: PMID 15489502
   Rhea 27865; KEGG R02148

95. 8-oxo-guanine diphosphate phosphatase;8-oxo-GDP diphosphatase
   8-oxo-GDP + H2O -> 8-oxo-GMP + H+ + phosphate  (system)
   Genes: mutT
   Evidence: PMID 22556419

96. carbapenemase;beta-lactamase;PSE-4 beta-lactamase;penicillinase, EC 3.5.2.6
   Beta-Lactams + H2O -> CPD-8550 + H+  (system)
   Genes: I6H57_RS01360
   KEGG R03743

97. ATPase;ATP phosphatase;ATP triphosphatase, EC 3.6.1.15, 3.6.1.3
   ATP + H2O -> ADP + H+ + phosphate  (system)
   Genes: ychF
   Rhea 13065; KEGG R00086

98. ATP pyrophosphatase, EC 3.6.1.8
   ATP + H2O -> AMP + diphosphate + H+  (system)
   Genes: ycaO
   Rhea 14246; KEGG R00087

99. adenylate cyclase, EC 4.6.1.1
   ATP -> cyclic-AMP + diphosphate  (system)
   Genes: I6H57_RS08650
   Rhea 15390; KEGG R00089

100. cAMP phosphodiesterase, EC 3.1.4.53
   cyclic-AMP + H2O -> AMP + H+  (system)
   Genes: cpdA
   Rhea 25278; KEGG R00191

101. acyl-CoA thioesterase;acyl-coA hydrolase (long chain), EC 3.1.2.20
   ACYL-COA + H2O -> CoA + Carboxylates + H+  (system)
   Genes: tesB or yciA
   Rhea 16782; KEGG R00383

102. pyruvate formate lyase activating enzyme;Pfl-activating enzyme, EC 1.97.1.4
   -Gly- + Reduced-flavodoxins + S-Adenosyl-L-methionine -> 5'-deoxyadenosine + FMNH + -Gly(.)- + L-methionine + H+  (system)
   Genes: pflA

103. 5'-deoxyadenosine nucleosidase
   5'-deoxyadenosine + H2O -> adenine + 5-deoxy-D-ribose  (system)
   Genes: I6H57_RS03225
   Rhea 29860

104. O6-alkylguanine-DNA-alkyltransferase;O-6-methylguanine-DNA methyltransferase, EC 2.1.1.63
   DNA (CONTAINING 6-O-METHYLGUANINE) + PROT-CYS -> DNA-Guanines + Protein-S-methyl-L-cysteine  (system)
   Genes: I6H57_RS06715
   Rhea 24001; KEGG R04314

105. UMP phosphatase;5'-nucleotidase;ribonucleoside monophosphate phosphohydrolase;nucleoside 5'-monophosphate phosphatase;5'-ribonucleotidase;pyrimidine nucleotidase, EC 3.1.3.5
   Ribonucleoside-Monophosphates + H2O -> phosphate + Ribonucleosides  (system)
   Genes: aphA or surE or ushA
   Rhea 12485; KEGG R07297

106. L-serine dehydratase;L-serine ammonia-lyase;serine deaminase;L-serine deaminase, EC 4.3.1.17
   L-serine -> ammonium + pyruvate  (system)
   Genes: I6H57_RS07220
   Rhea 19170; KEGG R00220

107. carbamoyltransferase
   ATP + carbamoyl phosphate + C-terminal L-cysteine + H2O -> AMP + C-terminal S-carboxamide-L-cysteinyl residue + diphosphate + H+ + phosphate  (system)
   Genes: hypF

108. [HypE]-S-carboxamide dehydratase
   ATP + C-terminal S-carboxamide-L-cysteinyl residue -> ADP + HypE-S-cyanate + H+ + phosphate  (system)
   Genes: hypE
   Evidence: PMID 15291820

109. DNA-AP site lyase, EC 4.2.99.18
   DNA containing an apurinic/apyrimidinic site -> 3-terminal-unsaturated-sugars + 5-Phospho-terminated-DNAs + H+  (system)
   Genes: nth

110. DNA ligase, EC 6.5.1.6, 6.5.1.2
   3-Hydroxy-Terminated-DNAs + 5-Phospho-terminated-DNAs + NAD+ -> AMP + DNA-N + beta-nicotinamide D-ribonucleotide + H+  (system)
   Genes: WP_032822386.1
   KEGG R00382

111. protein-ribulosamine 3-kinase, EC 2.7.1.172
   ATP + N(6)-D-ribulosyl-L-lysine residue <-> ADP + H+ + N(6)-(3-O-phospho-D-ribulosyl)-L-lysine residue  (system)
   Genes: I6H57_RS04340

112. 8-oxo-deoxyguanine diphosphate phosphatase;8-oxo-dGDP diphosphatase, EC 3.6.1.58
   8-oxo-dGDP + H2O -> 8-oxo-dGMP + H+ + phosphate  (system)
   Genes: mutT
   Rhea 32064

113. nitrophenyl phosphatase;4-nitrophenyl phosphate phosphatase, EC 3.1.3.41
   4-nitrophenyl phosphate + H2O -> 4-nitrophenol + H+ + phosphate  (system)
   Genes: ushA
   Rhea 21665; KEGG R03024

114. lipoyl-protein ligase
   Gcv-H + Lipoyl-ACP -> Acyl carrier protein + PROTEIN-LIPOYLLYSINE + H+  (system)
   Genes: lipB

115. 2-acylglycerophosphoethanolamine acyltransferase, EC 2.3.1.40
   2-ACYL-GPE + Acyl-[acyl-carrier protein] <-> Acyl carrier protein + L-1-PHOSPHATIDYL-ETHANOLAMINE  (system)
   Genes: I6H57_RS02720
   Rhea 10307; KEGG R04864

116. acyl-ACP synthetase, EC 6.2.1.47
   Acyl carrier protein + ATP + octanoate -> AMP + Octanoyl-ACP + diphosphate  (system)
   Genes: I6H57_RS02720
   Rhea 28023

117. palmitatemdash[acyl-carrier-protein] ligase, EC 6.2.1.20
   Acyl carrier protein + ATP + palmitate -> AMP + diphosphate + Palmitoyl-ACP  (system)
   Genes: I6H57_RS01940
   Evidence: PMID 794875

118. acyl-acp:sn-glycerol-3-phosphate 1-O-acyltransferase (glycerol-3-phosphate acyltransferase), EC 2.3.1.15
   sn-glycerol 3-phosphate + Palmitoyl-ACP -> 1-palmitoyl-sn-glycerol 3-phosphate + Acyl carrier protein  (system)
   Genes: plsB

119. acyl-[acp]:1-acyl-sn-glycerol-3-phosphate 2-O-acyltransferase, EC 2.3.1.51
   1-palmitoyl-sn-glycerol 3-phosphate + Palmitoyl-ACP -> Acyl carrier protein + dipalmitoyl phosphatidate  (system)
   Genes: I6H57_RS07695

120. lauratemdash[acyl-carrier-protein] ligase, EC 6.2.1.47
   Acyl carrier protein + ATP + laurate -> AMP + Dodecanoyl-ACP + diphosphate  (system)
   Genes: I6H57_RS01940
   Evidence: PMID 794875

121. acyl-ACP synthetase
   Acyl carrier protein + ATP + CPD66-39 -> AMP + diphosphate + Saturated-Fatty-Acyl-ACPs  (system)
   Genes: I6H57_RS02720
   KEGG R07325

122. acyl-[acp]:1-acyl-sn-glycerol-3-phosphate 2-O-acyltransferase, EC 2.3.1.51
   1-acyl-sn-glycerol 3-phosphate + Saturated-Fatty-Acyl-ACPs -> 2-3-4-Saturated-L-Phosphatidates + Acyl carrier protein  (system)
   Genes: I6H57_RS07695

123. CTP:2,3,4-saturated L-phosphatidate cytidylyltransferase, EC 2.7.7.41
   2-3-4-Saturated-L-Phosphatidates + CTP + H+ -> CDP-1,2-diglyceride + diphosphate  (system)
   Genes: I6H57_RS06950

124. myristatemdash[acyl-carrier-protein] ligase, EC 6.2.1.20
   Acyl carrier protein + ATP + myristate -> AMP + Myristoyl-ACP + diphosphate  (system)
   Genes: I6H57_RS01940
   Evidence: PMID 794875

125. acyl-[acp]:1-acyl-sn-glycerol-3-phosphate 2-O-acyltransferase, EC 2.3.1.51
   1-myristoyl-sn-glycerol 3-phosphate + Myristoyl-ACP -> Acyl carrier protein + 1,2-dimyristoyl-sn-glycerol 3-phosphate  (system)
   Genes: I6H57_RS07695

126. acyl-acp:sn-glycerol-3-phosphate 1-O-acyltransferase (glycerol-3-phosphate acyltransferase), EC 2.3.1.15
   sn-glycerol 3-phosphate + Myristoyl-ACP -> Acyl carrier protein + 1-myristoyl-sn-glycerol 3-phosphate  (system)
   Genes: plsB

127. acyl-[acp]:1-acyl-sn-glycerol-3-phosphate 2-O-acyltransferase, EC 2.3.1.51
   1-myristoyl-sn-glycerol 3-phosphate + O-(S-9Z-hexadecenoylpantetheine-4'-phosphoryl)-L-serine residue -> Acyl carrier protein + 1-myristoyl-2-palmitoleoyl-sn-glycerol 3-phosphate  (system)
   Genes: I6H57_RS07695

128. acyl-[acp]:1-acyl-sn-glycerol-3-phosphate 2-O-acyltransferase, EC 2.3.1.51
   1-palmitoyl-sn-glycerol 3-phosphate + Myristoyl-ACP -> Acyl carrier protein + 1-palmitoyl-2-myristoyl phosphatidate  (system)
   Genes: I6H57_RS07695

129. acyl-[acp]:1-acyl-sn-glycerol-3-phosphate 2-O-acyltransferase, EC 2.3.1.51
   1-palmitoyl-sn-glycerol 3-phosphate + O-(S-9Z-hexadecenoylpantetheine-4'-phosphoryl)-L-serine residue -> Acyl carrier protein + 1-palmitoyl-2-palmitoleoyl-sn-glycerol 3-phosphate  (system)
   Genes: I6H57_RS07695

130. phosphoethanolamine transferase
   CPD-16398 + L-1-PHOSPHATIDYL-ETHANOLAMINE -> CPD-16401 + 1,2-Diacyl-sn-glycerol  (system)
   Genes: I6H57_RS06975

131. apolipoprotein N-acyltransferase, EC 2.3.1.269
   Diacylglycerol-Prolipoproteins + L-1-PHOSPHATIDYL-ETHANOLAMINE -> 2-ACYL-GPE + H+ + N-acyl-(S-1,2-diacyl-sn-glyceryl)-L-cysteine residue  (system)
   Genes: lnt

132. 2-acyl-lysophospholipase;2-acyl lysophospholipase
   2-ACYL-GPE + H2O -> Carboxylates + sn-glycero-3-phosphoethanolamine + H+  (system)
   Genes: I6H57_RS09155

133. 3'(2'),5'-bisphosphate nucleotidase, EC 3.1.3.7
   adenosine 3',5'-bisphosphate + H2O -> AMP + phosphate  (system)
   Genes: cysQ
   Rhea 10041; KEGG R00188

134. methionine aminopeptidase, EC 3.4.11.18
   Protein-With-N-Terminal-Met + H2O -> L-methionine + N-Terminal amino acid  (system)
   Genes: map

135. peptide deformylase, EC 3.5.1.88
   (2S)-2-(formylamino)-4-(methylthio)butanoyl + H2O -> formate + (2S)-2-ammonio-4-(methylsulfanyl)butanoyl  (system)
   Genes: def
   Rhea 24421; KEGG R05635

136. succinate:L-aspartate antiporter;L-aspartate:succinate antiporter
   <->
   Genes: I6H57_RS09350 or I6H57_RS00580

137. N-acetylmuramoyl-L-alanine amidase;N-acetylmuramyl-L-alanine amidase, EC 3.5.1.28, 3.4.24.32
   Peptidoglycans + H2O -> ditrans,octacis-undecaprenyldiphospho-N-acetyl-(N-acetylglucosaminyl)muramate + CPD-17583  (system)
   Genes: I6H57_RS02010
   Evidence: PMID 6126517, 5777325, 809432, 803507

138. muramoylpentapeptide carboxypeptidase;muramoyl pentapeptide carboxypeptidase, EC 3.4.17.8, 3.4.16.4
   UDP-N-acetyl-alpha-D-muramoyl-L-alanyl-gamma-D-glutamyl-meso-2,6-diaminopimeloyl-D-alanyl-D-alanine + H2O -> D-alanine + UDP-N-acetylmuramoyl-L-alanyl-gamma-D-glutamyl-meso-2,6-diaminopimeloyl-D-alanine  (system)
   Genes: I6H57_RS01360
   KEGG R08850

139. tripeptide aminopeptidase, EC 3.4.11.4
   L-amino acid tripeptide zwitterion + H2O -> Amino-Acids-20 + DIPEPTIDES  (system)
   Genes: pepT

140. nonspecific dipeptidase, EC 3.4.13.18
   DIPEPTIDES + H2O -> 2 Amino-Acids-20  (system)
   Genes: I6H57_RS08930

141. alanyl aminopeptidase, EC 3.4.11.14, 3.4.11.2
   Peptide-with-N-terminal-Alanine + H2O -> L-alanine + N-Terminal amino acid  (system)
   Genes: pepN

142. protein-psicosamine 3-kinase
   ATP + N(6)-(D-psicosyl)-L-lysine residue <-> ADP + H+ + N(6)-(3-O-phospho-D-psicosyl)-L-lysine residue  (system)
   Genes: I6H57_RS04340
   Evidence: PMID 18637789

143. DNA-formamidopyrimidine glycosylase, EC 3.2.2.23
   DNA-containing-diamino-hydro-formamidops + H2O -> 2,6-diamino-4-hydroxy-5-(N-methyl)formamidopyrimidine + DNA with removed adenine mismatch leaving an AP site  (system)
   Genes: mutM

144. beta-N-acetylhexosaminidase;beta-N-acetylglucosaminidase;N-acetyl-beta-D-galactosaminidase, EC 3.2.1.52
   N-Acetyl-beta-D-Hexosaminides + H2O -> Alcohols + N-acetyl-beta-D-hexosamines  (system)
   Genes: nagZ

145. biotin-ATP ligase, EC 6.3.4.15
   ATP + biotin + H+ -> biotinyl-5'-adenylate + diphosphate  (system)
   Genes: birA

146. ribosomal-protein-S18-alanine N-acetyltransferase, EC 2.3.1.266
   acetyl-CoA + S18-N-terminal-L-alanine -> Acetylated-S18-N-terminal-L-alanine + CoA + H+  (system)
   Genes: rimI
   Rhea 16434; KEGG R04316

147. quinate dehydrogenase, EC 1.1.1.282
   NAD(P)+ + L-quinate -> 3-dehydroquinate + NADH-P-OR-NOP + H+  (system)
   Genes: I6H57_RS09315
   Rhea 18426; KEGG R06846

148. 23S rRNA pseudouridine746 synthase, EC 5.4.99.29
   23S-rRNA-uridine746 -> 23S-rRNA-pseudouridine746  (system)
   Genes: rluA
   Rhea 42549

149. tRNA pseudouridine32 synthase, EC 5.4.99.28
   Uridine32-in-tRNA -> a pseudouridine32 in tRNA  (system)
   Genes: rluA
   Rhea 42545

150. tRNA pseudouridine13 synthase, EC 5.4.99.27
   a tRNA uridine13 -> a pseudouridine13 in tRNA  (system)
   Genes: truD
   Rhea 42541

151. tRNA pseudouridine65 synthase, EC 5.4.99.26
   a tRNA uridine65 -> a pseudouridine65 in tRNA  (system)
   Genes: truC

152. tRNA pseudouridine55 synthase, EC 5.4.99.25
   a tRNA uridine55 -> a pseudouridine55 in tRNA  (system)
   Genes: truB

153. 23S rRNA pseudouridine955/2504/2580 synthase, EC 5.4.99.24
   23S-rRNA-uridine955-2504-2580 -> 23S-rRNA-pseudouridine955-2504-2580  (system)
   Genes: rluC
   Rhea 42529

154. 23S rRNA pseudouridine1911/1915/1917 synthase, EC 5.4.99.23
   23S-rRNA-uridine1911-1915-1917 -> 23S-rRNA-pseudouridine1911-1915-1917  (system)
   Genes: rluD
   Rhea 42525

155. 23S rRNA pseudouridine2605 synthase, EC 5.4.99.22
   23S-rRNA-uridine2605 -> 23S-rRNA-pseudouridine2605  (system)
   Genes: rluB
   Rhea 42521

156. 23S rRNA pseudouridine2457 synthase, EC 5.4.99.20
   23S-rRNA-uridine2457 -> 23S-rRNA-pseudouridine2457  (system)
   Genes: WP_005694844.1
   Rhea 38872

157. 16S rRNA pseudouridine516 synthase, EC 5.4.99.19
   16S-rRNA-uridine516 -> 16S-rRNA-pseudouridine516  (system)
   Genes: rsuA
   Rhea 38868

158. barley leucine aminopeptidase;neutral leucine aminopeptidase;acidic-leucine aminopeptidase;cytosolic leucyl aminopeptidase;acidic leucine aminopeptidase, EC 3.4.11.9, 3.4.11.1
   Protein-With-N-Terminal-X-Pro + H2O -> Amino-Acids-20 + H+ + Protein-With-N-Terminal-Pro  (system)
   Genes: I6H57_RS05000

159. O4-methylthymine-DNA methyltransferase;O-4-methylthymine-DNA methyltransferase, EC 2.1.1.63
   CPD-19186 + PROT-CYS -> Protein-S-methyl-L-cysteine + a thymine in DNA  (system)
   Genes: I6H57_RS06715
   Rhea 53429

160. aminopeptidase, EC 3.4.11.23
   PepB-Aminopeptidase-Substrates + H2O -> Amino-Acids-20 + N-Terminal amino acid  (system)
   Genes: pepB

161. dihydrolipoamide dehydrogenase;dihydrolipoyl dehydrogenase;protein N6-(dihydrolipoyl)lysine:NAD+ oxidoreductase, EC 1.8.1.4
   (R)-N(6)-dihydrolipoyl-L-lysine residue + NAD+ -> Lipoyl-Protein-N6-lipoyllysine + NADH + H+  (system)
   Genes: lpdA
   Rhea 33059, 15045; KEGG R08550, R07618

162. tRNA Um32 methyltransferase, EC 2.1.1.200
   S-Adenosyl-L-methionine + Uridine32-in-tRNA -> 2'-O-methyluridine-containing rRNA + S-adenosyl-L-homocysteine + H+  (system)
   Genes: trmJ
   Rhea 42937

163. tRNA (cytidine-2'-O)-ribose methyltransferase, EC 2.1.1.207
   Cytidine-34-tRNAs + S-Adenosyl-L-methionine -> 2-O-Methylcytidine-34-tRNAs + S-adenosyl-L-homocysteine + H+  (system)
   Genes: trmL
   Rhea 43085

164. peptidyl-tRNA hydrolase, EC 3.1.1.29
   N-Substituted-Aminoacyl-tRNA + H2O -> N-Substituted-Amino-Acids + H+ + an uncharged tRNA  (system)
   Genes: pth

165. tRNA (guanine37-N1)-methyltransferase;tRNA m1G37 methyltransferase, EC 2.1.1.228
   Guanine37-in-tRNA + S-Adenosyl-L-methionine -> S-adenosyl-L-homocysteine + H+ + an N1-methylguanine37 in tRNA  (system)
   Genes: trmD
   Rhea 36900; KEGG R00597

166. tRNA pseudouridine38-40 synthase, EC 5.4.99.12
   a tRNA uridine38-40 -> a pseudouridine38-40 in tRNA  (system)
   Genes: truA
   Rhea 22377; KEGG R03020

167. tRNA-dihydrouridine synthase;tRNA-dihydrouridine16 synthase
   NADPH + H+ + a tRNA containing uridine -> NADP+ + a tRNA containing 5,6-dihydrouridine  (system)
   Genes: dusA or dusC or dusB
   Evidence: PMID 11983710

168. DNA adenine methyltransferase, EC 2.1.1.72
   DNA with A-GO mismatch + S-Adenosyl-L-methionine -> S-adenosyl-L-homocysteine + DNA containing N6-methyladenine + H+  (system)
   Genes: I6H57_RS00740
   Rhea 15198; KEGG R02961

169. tRNA (5-carboxymethylaminomethyluridine)-ribose methyltransferase, EC 2.1.1.207
   5-carbo-me-ami-me-ur-34-tRNALeu + S-Adenosyl-L-methionine -> 5-CarboxyMeAmMe-2-O-MeU34-tRNALeu + S-adenosyl-L-homocysteine + H+  (system)
   Genes: trmL
   Rhea 43089

170. selenite ABC transporter;selenite  ABC transporter
   ATP + H2O -> ADP + H+ + phosphate  (system)
   Genes: I6H57_RS02425 or cysW or cysT or I6H57_RS02440 or I6H57_RS02660 or I6H57_RS02665 or mlaF or WP_032822649.1